One subsystem of Generated by homology with MetaCyc database (JunGeng/Microbiota-D3), a genome-scale metabolic model of Roseburia intestinalis: 10 reactions and 14 genes.

1. glucokinase;alpha-D-glucopyranose 6-kinase;ATP:D-glucose 6-phosphotransferase;hexokinase, EC 2.7.1.1, 2.7.1.2
   ATP + D-Glucose → ADP + D-glucose-6-phosphate + H+  (system)
   Genes: WP_006856887.1 or WP_044998904.1

2. phosphohexose isomerase;phosphoglucose isomerase;glucose-6-phosphate isomerase;Glucose-6-phosphate isomerase;glucose 6-phosphate isomerase, EC 5.3.1.9
   D-glucose-6-phosphate ⇌ beta-D-fructofuranose 6-phosphate  (system)
   Genes: WP_044999084.1

3. 6-phosphofructokinase;6-phosphofructose kinase, EC 2.7.1.11
   ATP + beta-D-fructofuranose 6-phosphate → ADP + beta-D-fructose 1,6-bisphosphate + H+  (system)
   Genes: WP_006855573.1 or WP_015561561.1

4. fructose-bisphosphate aldolase;fructose-1,6-bisphosphate aldolase;D-fructose-1,6-bisphosphate D-glyceraldehyde-3-phosphate-lyase (glycerone-phosphate-forming);fructose bisphosphate aldolase;D-fructose 1,6-bisphosphate aldolase, EC 4.1.2.13
   beta-D-fructose 1,6-bisphosphate ⇌ glycerone phosphate + D-glyceraldehyde 3-phosphate  (system)
   Genes: WP_006855227.1

5. triose phosphate isomerase;D-glyceraldehyde-3-phosphate aldose-ketose-isomerase;triosephosphate isomerase;triose-phosphate isomerase, EC 5.3.1.1
   D-glyceraldehyde 3-phosphate ⇌ glycerone phosphate  (system)
   Genes: WP_006858104.1

6. glyceraldehyde-3-phosphate dehydrogenase;NAD-dependent glyceraldehyde-3-phosphate dehydrogenase;NAD+-dependent glyceraldehyde-3-phosphate dehydrogenase;glyceraldehyde 3-phosphate dehydrogenase, EC 1.2.1.12
   D-glyceraldehyde 3-phosphate + NAD+ + phosphate ⇌ 3-phospho-D-glyceroyl-phosphate + NADH + H+  (system)
   Genes: WP_006858106.1

7. phosphoglycerate kinase;3-phosphoglycerate kinase, EC 2.7.2.3
   ATP + 3-phospho-D-glycerate ⇌ ADP + 3-phospho-D-glyceroyl-phosphate  (system)
   Genes: WP_006858105.1

8. 2,3-bisphosphoglycerate-independent phosphoglycerate mutase;2,3-bisphosphoglycerate-dependent phosphoglycerate mutase;cofactor-independent phosphoglycerate mutase, EC 5.4.2.12
   2-phospho-D-glycerate ⇌ 3-phospho-D-glycerate  (system)
   Genes: WP_006858103.1 or WP_044998902.1

9. enolase;phosphoglycerate enolase;phosphopyruvate hydratase, EC 4.2.1.11
   2-phospho-D-glycerate ⇌ phosphoenolpyruvate + H2O  (system)
   Genes: WP_006858132.1 or WP_015560170.1

10. pyruvate kinase, EC 2.7.1.40
   ADP + phosphoenolpyruvate + H+ → ATP + pyruvate  (system)
   Genes: WP_006858213.1

Genes: WP_006856887.1, WP_044998904.1, WP_006858106.1, WP_006855227.1, WP_006855573.1, WP_015561561.1, WP_006858103.1, WP_044998902.1, WP_006858132.1, WP_015560170.1, WP_006858104.1, WP_006858105.1, WP_044999084.1, WP_006858213.1

Subsystem: glycolysis III (from glucose)